Glycerolipid metabolism in Lacticaseibacillus casei W56
Subsystem of Lactobacillus casei W56 (Tjmoutinho/Lactobacillus), a genome-scale metabolic model of Lacticaseibacillus casei W56. It holds 3 reactions and 5 genes.
The model file names no subsystems; reactions are grouped by the subsystem or pathway that their identifiers have in BiGG, VMH, KEGG or MetaCyc, so a group may be only a fragment of its pathway.

- NAD + Glycerol <-> NADH + H+ + Glycerone in the cytosol. glycerol:NAD+ 2-oxidoreductase (EC 1.1.1.6), encoded by 1215914_._3_._peg_._3205 or 1215914_._3_._peg_._3205.
- ATP + Glycerol <-> ADP + H+ + Glycerol-3-phosphate in the cytosol. ATP:glycerol 3-phosphotransferase (EC 2.7.1.30), encoded by 1215914_._3_._peg_._2901 or 1215914_._3_._peg_._738.
- NAD + Glycerol <-> NADH + H+ + D-Glyceraldehyde in the cytosol. Glycerol:NAD+ oxidoreductase (EC 1.1.1.-, 1.1.1.1, 1.1.1.21), encoded by 1215914_._3_._peg_._2471 or 1215914_._3_._peg_._863.

Genes: 1215914_._3_._peg_._3205, 1215914_._3_._peg_._2901, 1215914_._3_._peg_._738, 1215914_._3_._peg_._2471, 1215914_._3_._peg_._863